AGORA2 Salmonella enterica subsp enterica serovar Enteritidis str CDC 2010K 0956: Vitamin B6 metabolism
Organism: Salmonella enterica subsp enterica serovar Enteritidis str CDC 2010K 0956
13 reactions and 13 genes.

reaction | equation | compartment | EC | gene rule | PMID
PDX5PSYN: pyridoxine 5-phosphate synthase | 3-Amino-2-oxopropyl phosphate + 1-deoxy-D-xylulose 5-phosphate → 2 H2O + H+ + Pyridoxine 5-phosphate + phosphate | cytosol | 2.6.99.2 | 886723.3.3076.peg | -
PDX5PO: Pyridoxine 5-Phosphate Oxidase | O2 + Pyridoxine 5-phosphate → Hydrogen peroxide + Pyridoxal 5-phosphate | cytosol | 1.4.3.5 | 886723.3.1813.peg | -
PYDXPP: Pyridoxal 5-Phosphate Phosphatase | H2O + Pyridoxal 5-phosphate → phosphate + Pyridoxal | cytosol | 3.1.3.74 | 886723.3.1907_16.peg or 886723.3.2375_16.peg | -
PYDXK: Pyridoxal Kinase | ATP + Pyridoxal → ADP + H+ + Pyridoxal 5-phosphate | cytosol | 2.7.1.35 | 886723.3.18_11.peg or 886723.3.1815_11.peg | -
PDX5PO2: pyridoxine 5-phosphate oxidase (anaerboic | NAD+ + Pyridoxine 5-phosphate → H+ + NADH + Pyridoxal 5-phosphate | cytosol | 1.4.3.5 | - | -
PERD: Erythronate 4-phosphate (4per) dehydrogenase | 4-Phospho-D-erythronate + NAD+ ⇌ H+ + NADH + 2-Oxo-3-hydroxy-4-phosphobutanoate | cytosol | 1.1.1.290 | 886723.3.364_3.peg | -
OHPBAT: O-Phospho-4-hydroxy-L-threonine:2-oxoglutarate aminotransferase | L-glutamate + 2-Oxo-3-hydroxy-4-phosphobutanoate ⇌ 2-Oxoglutarate + O-Phospho-4-hydroxy-L-threonine | cytosol | 2.6.1.52 | 886723.3.2211.peg | -
4HTHRS: 4-Hydroxy-L-threonine synthase | H2O + O-Phospho-4-hydroxy-L-threonine → 4-Hydroxy-L-threonine + phosphate | cytosol | 4.2.3.1 | SEEE0956_RS40670 | -
PHTHRDH: NAD-dependent threonine 4-phosphate dehydrogenase | NAD+ + O-Phospho-4-hydroxy-L-threonine ⇌ 2-Amino-3-oxo-4-phosphonooxybutyrate + H+ + NADH | cytosol | 1.1.1.262 | 886723.3.4719_6.peg | -
PLPS: Pyridoxine biosynthesis glutamine amidotransferase | Glyceraldehyde 3-phosphate + L-glutamine + D-ribulose 5-phosphate(2-) → L-glutamate + 3 H2O + H+ + phosphate + Pyridoxal 5-phosphate | cytosol | 2.4.2.- | - | -
PYDAMK: Pyridoxamine Kinase | ATP + Pyridoxamine → ADP + H+ + Pyridoxamine 5-phosphate | cytosol | 2.7.1.35 | SEEE0956_RS32820 or SEEE0956_RS24290 | -
PYAM5POr: Pyridoxamine 5-Phosphate Oxidase | H2O + O2 + Pyridoxamine 5-phosphate → Hydrogen peroxide + Ammonium + Pyridoxal 5-phosphate | cytosol | 1.4.3.5 | SEEE0956_RS32810 | -
PYDXNK: Pyridoxine Kinase | ATP + Pyridoxine → ADP + H+ + Pyridoxine 5-phosphate | cytosol | 2.7.1.35 | SEEE0956_RS32820 or SEEE0956_RS24290 | -

Genes: SEEE0956_RS40670, 886723.3.2211.peg, 886723.3.1813.peg, 886723.3.3076.peg, 886723.3.364_3.peg, 886723.3.4719_6.peg, SEEE0956_RS32810, SEEE0956_RS32820, SEEE0956_RS24290, 886723.3.18_11.peg, 886723.3.1815_11.peg, 886723.3.1907_16.peg, 886723.3.2375_16.peg